Glycerophospholipid metabolism in Bradyrhizobium oligotrophicum S58
Subsystem of Path2Models BMID000000142600, a genome-scale metabolic model of Bradyrhizobium oligotrophicum S58. It holds 28 reactions and 28 genes.
The model assigns no subsystems; reactions are grouped by the KEGG pathway of their KEGG reaction, so a group may be only a fragment of its pathway. Arrows are two-way because the pipeline did not curate directions.

1. CDP-diacylglycerol:L-serine 3-phosphatidyltransferase, EC 2.7.8.8
   H(+) + CMP + 3-sn-phosphatidyl-L-serine <-> a CDP-diacylglycerol + L-serine  (intracellular)
   Genes: S58_RS14620

2. CDP-diacylglycerol:choline O-phosphatidyltransferase, EC 2.7.8.24
   H(+) + a 1,2-diacyl-sn-glycero-3-phosphocholine + CMP <-> a CDP-diacylglycerol + choline  (intracellular)
   Genes: pcsA

3. CTP:phosphatidate cytidyltransferase, EC 2.7.7.41
   H(+) + diphosphate(3-) + a CDP-diacylglycerol <-> H(+) + a 1,2-diacylglycerol-3-phosphate + CTP(3-)  (intracellular)
   Genes: S58_RS16935

4. acyl-CoA:1-acyl-sn-glycerol-3-phosphate 2-O-acyltransferase, EC 2.3.1.51
   a 1,2-diacylglycerol-3-phosphate + CoA <-> 1-acyl-sn-glycerol 3-phosphate + acyl-CoA  (intracellular)
   Genes: S58_RS05715

5. acyl-CoA:sn-glycerol-3-phosphate 1-O-acyltransferase, EC 2.3.1.15
   CoA + 1-acyl-sn-glycerol 3-phosphate <-> acyl-CoA + sn-glycerol 3-phosphate(2-)  (intracellular)
   Genes: plsY or plsX

6. Phosphatidylglycerol cholinephosphohydrolase, EC 3.1.4.3
   H2O + sn-glycerol 3-phosphate(2-) <-> H(+) + 1,2-diacyl-sn-glycerol + sn-glycerol 3-phosphate(2-)  (intracellular)
   Genes: S58_RS05610 or S58_RS09120 or S58_RS31915

7. ATP:1,2-diacylglycerol 3-phosphotransferase, EC 2.7.1.107
   H(+) + a 1,2-diacylglycerol-3-phosphate + ADP <-> ATP + 1,2-diacyl-sn-glycerol  (intracellular)
   Genes: S58_RS14565

8. Phosphatidylcholine cholinephosphohydrolase, EC 3.1.4.3
   H(+) + choline phosphate + 1,2-diacyl-sn-glycerol <-> a 1,2-diacyl-sn-glycero-3-phosphocholine + H2O  (intracellular)
   Genes: S58_RS05610 or S58_RS09120 or S58_RS31915

9. S-Adenosyl-L-methionine:phosphatidyl-N-dimethylethanolamine N-methyltransferase, EC 2.1.1.16, 2.1.1.71
   H(+) + a 1,2-diacyl-sn-glycero-3-phosphocholine + S-adenosyl-L-homocysteine <-> S-adenosyl-L-methionine + phosphatidyl-N,N-dimethylethanolamine  (intracellular)
   Genes: S58_RS00885 or S58_RS09390 or S58_RS29740

10. S-Adenosyl-L-methionine:phosphatidyl-N-methylethanolamine N-methyltransferase, EC 2.1.1.16, 2.1.1.71
   H(+) + S-adenosyl-L-homocysteine + phosphatidyl-N,N-dimethylethanolamine <-> S-adenosyl-L-methionine + phosphatidyl-N-methylethanolamine  (intracellular)
   Genes: S58_RS00885 or S58_RS09390 or S58_RS29740

11. S-Adenosyl-L-methionine:phosphatidylethanolamine N-methyltransferase, EC 2.1.1.17
   H(+) + S-adenosyl-L-homocysteine + phosphatidyl-N-methylethanolamine <-> S-adenosyl-L-methionine + sn-glycero-3-phosphoethanolamine zwitterion  (intracellular)
   Genes: S58_RS00885 or S58_RS09390 or S58_RS29740

12. sn-Glycero-3-phosphoethanolamine glycerophosphohydrolase, EC 3.1.4.2, 3.1.4.46
   H2O + sn-glycero-3-phosphoethanolamine zwitterion <-> H(+) + ethanolamine + sn-glycerol 3-phosphate(2-)  (intracellular)
   Genes: S58_RS20820 or S58_RS34550

13. ethanolamine ammonia-lyase (acetaldehyde-forming), EC 4.3.1.7
   NH4(+) + acetaldehyde <-> ethanolamine  (intracellular)
   Genes: S58_RS20865 or eutC or S58_RS27435 or eutC

14. L-1-phosphatidylethanolamine:L-serine phosphatidyltransferase, EC 2.7.8.29
   ethanolamine + 3-sn-phosphatidyl-L-serine <-> sn-glycero-3-phosphoethanolamine zwitterion + L-serine  (intracellular)
   Genes: asd or S58_RS14615

15. Phosphatidylethanolamine ethanolaminephosphohydrolase, EC 3.1.4.3
   H2O + sn-glycero-3-phosphoethanolamine zwitterion <-> phosphoethanolamine + 1,2-diacyl-sn-glycerol  (intracellular)
   Genes: S58_RS05610 or S58_RS09120 or S58_RS31915

16. 1,2-diacyl-sn-glycerol 3-phosphate phosphohydrolase, EC 3.1.3.4, 3.1.3.81
   1,2-diacyl-sn-glycerol + phosphate <-> a 1,2-diacylglycerol-3-phosphate + H2O  (intracellular)
   Genes: S58_RS14565

17. CTP:1,2-diacyl-sn-glycerol 3-phosphotransferase, EC 2.7.1.174
   H(+) + a 1,2-diacylglycerol-3-phosphate + CDP <-> 1,2-diacyl-sn-glycerol + CTP(3-)  (intracellular)
   Genes: S58_RS14565

18. 1-Acyl-sn-glycero-3-phosphoethanolamine aldehydohydrolase, EC 3.1.1.5
   H2O + 1-acyl-sn-glycero-3-phosphoethanolamine <-> H(+) + sn-glycero-3-phosphoethanolamine zwitterion + fatty acid anion  (intracellular)
   Genes: S58_RS31360

19. L-2-Lysophosphatidylethanolamine aldehydohydrolase, EC 3.1.1.5
   H2O + 2-acyl-sn-glycero-3-phosphoethanolamine <-> sn-glycero-3-phosphoethanolamine zwitterion + fatty acid anion  (intracellular)
   Genes: S58_RS31360

20. R02744, EC 3.1.1.5
   H2O + 2-acylglycerophosphocholine <-> H(+) + L-alpha-glycerophosphocholine + fatty acid anion  (intracellular)
   Genes: S58_RS31360

21. 1-Acyl-sn-glycero-3-phosphocholine acylhydrolase, EC 3.1.1.4, 3.1.1.5
   H2O + 1-acylglycerophosphocholine <-> L-alpha-glycerophosphocholine + fatty acid anion  (intracellular)
   Genes: S58_RS31360

22. sn-Glycero-3-phosphocholine glycerophosphohydrolase, EC 3.1.4.2, 3.1.4.46
   H2O + L-alpha-glycerophosphocholine <-> H(+) + sn-glycerol 3-phosphate(2-) + choline  (intracellular)
   Genes: S58_RS20820 or S58_RS34550

23. sn-Glycerol-3-phosphate:NAD+ 2-oxidoreductase, EC 1.1.1.261, 1.1.1.8, 1.1.1.94
   H(+) + NADH(2-) + glycerone phosphate <-> sn-glycerol 3-phosphate(2-) + NAD(+)  (intracellular)
   Genes: S58_RS01535

24. sn-Glycerol-3-phosphate:NADP+ 2-oxidoreductase, EC 1.1.1.261, 1.1.1.94
   H(+) + NADPH + glycerone phosphate <-> NADP(+) + sn-glycerol 3-phosphate(2-)  (intracellular)
   Genes: S58_RS01535

25. sn-Glycerol-3-phosphate:(acceptor) 2-oxidoreductase, EC 1.1.5.3, 1.1.99.5
   H(+) + sn-glycerol 3-phosphate(2-) + FAD <-> H(+) + FADH2 + glycerone phosphate  (intracellular)
   Genes: S58_RS06530 or S58_RS14130 or glpD

26. CDP-diacylglycerol:sn-glycerol-3-phosphate 3-phosphatidyltransferase, EC 2.7.8.5
   H(+) + CMP + 3-(3-sn-phosphatidyl)-sn-glycerol 1-phosphate <-> a CDP-diacylglycerol + sn-glycerol 3-phosphate(2-)  (intracellular)
   Genes: S58_RS20275 or pgsA

27. Phsophatidyl-L-serine carboxy-lyase, EC 4.1.1.65
   H(+) + 3-sn-phosphatidyl-L-serine <-> CO(2) + sn-glycero-3-phosphoethanolamine zwitterion  (intracellular)
   Genes: asd or S58_RS14615

28. 2-Acyl-sn-glycero-3-phosphoethanolamine O-acyltransferase, EC 2.3.1.40
   2-acyl-sn-glycero-3-phosphoethanolamine + acyl-[acyl-carrier protein] <-> sn-glycero-3-phosphoethanolamine zwitterion + holo-[acyl-carrier protein]  (intracellular)
   Genes: S58_RS11825

Genes: S58_RS14620, S58_RS05715, plsY, plsX, S58_RS14565, pcsA, S58_RS05610, S58_RS09120, S58_RS31915, S58_RS20820, S58_RS34550, S58_RS01535, S58_RS06530, S58_RS14130, glpD, S58_RS20865, eutC, S58_RS27435, S58_RS31360, S58_RS16935, asd, S58_RS14615, S58_RS00885, S58_RS09390, S58_RS29740, S58_RS11825, S58_RS20275, pgsA